One subsystem of Model Exported from COBRA Toolbox (EnuhBlaise/Halomonas-elongata-Genome-Scale-Model), a genome-scale metabolic model of Halomonas: 4 reactions and 1 gene.
The model file names no subsystems; reactions are grouped by the subsystem or pathway that their identifiers have in BiGG, VMH, KEGG or MetaCyc, so a group may be only a fragment of its pathway.

reaction | equation | compartment | EC | gene rule | PMID
Benzoylsuccinyl-CoA thiolase | 4 H+ + CoA + O-Succinylbenzoyl-CoA ⇌ Succinyl-CoA + Benzoyl-CoA | unknownCompartment1 | - | - | -
Succinyl:benzoate CoA transferase | 4 H+ + Succinyl-CoA + Benzoate ⇌ Succinate + Benzoyl-CoA | unknownCompartment1 | - | fig_2745_489_peg_2047 | -
Succinyl:4-hydroxybenzoate CoA transferase | Succinyl-CoA + 4-Hydroxybenzoate ⇌ Succinate + 4 hydroxybenoyl CoA | unknownCompartment1 | - | fig_2745_489_peg_2047 | -
4-hydroxybenzoylCoA reducatse | 6 H+ + 4 hydroxybenoyl CoA + Ferredoxin (reduced form 4:2) → H2O + Benzoyl-CoA + Ferredoxin (oxidized form 4:2) | unknownCompartment1 | - | - | -

Subsystem: Aromatic Compound degradation